AGORA2 Aeromonas veronii AMC35: Sulfur metabolism
Organism: Aeromonas veronii AMC35
11 reactions and 17 genes.

- Menaquinol 8 + Phosphoadenosine phosphosulfate → 2 proton + Menaquinone 8 + adenosine 3,5-bismonophosphate(4-) + Sulfite in the cytosol. Adenosine phosphosulfate reductase (Menaquinol) (EC 1.8.4.8), encoded by 1073385.3.3612_12.peg.
- 5 proton + 3 Nicotinamide adenine dinucleotide phosphate - reduced + Sulfite → 3 Water + Hydrogen sulfide + 3 Nicotinamide adenine dinucleotide phosphate in the cytosol. sulfite reductase (NADPH2) (EC 1.8.1.2), encoded by 1073385.3.3610_15.peg or 1073385.3.3611_14.peg.
- 2 Reduced glutathione + thiosulfate(2-) ⇌ Oxidized glutathione + Hydrogen sulfide + Sulfite in the cytosol. Thiosulfate thiol sulfurtransferase, encoded by WP_005357067.1 or WP_021229687.1.
- hydrogen cyanide + thiosulfate(2-) ⇌ proton + Sulfite + thiocyanate in the cytosol. Thiosulfate Sulfurtransferase (EC 2.8.1.1), encoded by HMPREF1170_RS02645.
- 2 Aryl thiol + Hydroperoxide ⇌ Water + alcohol + Oxidized thiol-containing reductant (R-S-S-R) in the cytosol. thiol-containing-reductant:hydroperoxide oxidoreductase, encoded by WP_005358893.1 or WP_005358255.1 or ahpC.
- Acetoacetate + Coenzyme M + Nicotinamide adenine dinucleotide phosphate ⇌ Carbon dioxide + Nicotinamide adenine dinucleotide phosphate - reduced + 2-(2-Oxopropylthio)ethanesulfonate in the cytosol. 2-mercaptoethanesulfonate,acetoacetate:NADP+ oxidoreductase, encoded by WP_005359984.1.
- Water + S-Methyl-3-phospho-1-thio-D-glycerate ⇌ proton + S-Methyl-1-thio-D-glycerate + hydrogenphosphate in the cytosol. S-Methyl-3-phospho-1-thio-D-glycerate phosphohydrolase, encoded by HMPREF1170_RS17610.
- hydrogenphosphate + Sulfoacetaldehyde → Acetyl phosphate + proton + Sulfite in the cytosol. Sulfoacetaldehyde acetyltransferase (EC 2.3.3.15), encoded by HMPREF1170_RS12385.
- ATP + GTP + Water + sulfate → 5-adenylyl sulfate(2-) + GDP + hydrogenphosphate + Diphosphate in the cytosol. Sulfate adenyltransferase (EC 2.7.7.4), encoded by HMPREF1170_RS19370 and (WP_005362937.1 or HMPREF1170_RS19375).
- Water + Phosphoadenosine phosphosulfate + Reduced thioredoxin → AMP + 2 proton + hydrogenphosphate + Sulfite + Oxidized thioredoxin in the cytosol. AMP,sulfite:thioredoxin-disulfide oxidoreductase(adenosine-5-phosphosulfate-forming) (EC 1.8.4.10), encoded by HMPREF1170_RS18120 and unknown gene.
- proton + Nicotinamide adenine dinucleotide phosphate - reduced + Oxidized thioredoxin ⇌ Nicotinamide adenine dinucleotide phosphate + Reduced thioredoxin in the cytosol. Thioredoxin reductase (EC 1.8.1.9), encoded by HMPREF1170_RS10980.